Fructose and mannose metabolism in Bifidobacterium breve 12L
Subsystem of AGORA2 Bifidobacterium breve 12L, a genome-scale metabolic model of Bifidobacterium breve 12L, version 2.01. It holds 11 reactions and 6 genes.

reaction | equation | compartment | EC | gene rule | PMID
FBA2: D-Fructose 1-Phosphate D-Glyceraldehyde-3-Phosphate-Lyase | D-Fructose 1-phosphate ⇌ Dihydroxyacetone phosphate + D-Glyceraldehyde | cytosol | 4.1.2.13 | B12L_RS00465 | -
FCLPA: L-fuculose 1-phosphate aldolase | L-Fuculose 1-phosphate ⇌ Dihydroxyacetone phosphate + (S)-lactaldehyde | cytosol | 4.1.2.17 | - | -
FCI: L-fucose isomerase | L-fucose ⇌ L-fuculose | cytosol | 5.3.1.25 | - | -
FCLK: L-fuculokinase | ATP + L-fuculose → ADP + L-Fuculose 1-phosphate + H+ | cytosol | 2.7.1.51 | - | -
HEX4: Hexokinase (D-Mannose:ATP) | ATP + D-Mannose → ADP + H+ + D-Mannose 6-phosphate | cytosol | 2.7.1.1, 2.7.1.7 | - | -
MAN6PI: Mannose-6-Phosphate Isomerase | D-Mannose 6-phosphate ⇌ D-Fructose 6-phosphate | cytosol | 5.3.1.8 | - | -
F6PE4PL: D-Fructose-6-phosphate D-erythrose-4-phosphate-lyase | D-Fructose 6-phosphate + phosphate → Acetyl phosphate + D-Erythrose 4-phosphate + H2O | cytosol | 4.1.2.22 | B12L_RS03605 | -
PMANM: Phosphomannomutase | D-Mannose 1-phosphate ⇌ D-Mannose 6-phosphate | cytosol | 5.4.2.8 | B12L_RS03345 | -
MANA4: Alpha-galactosidase (EC 3.2.1.22) | H2O + mannotriose (beta-1,4) ⇌ D-Galactose + Melibiose | cytosol | 3.2.1.22 | B12L_RS01225 or B12L_RS09130 | -
SBTD_D2: D-Sorbitol Dehydrogenase (D-Fructose Producing) | NAD+ + D-glucitol → D-Fructose + H+ + NADH | cytosol | 1.1.1.14, 1.1.1.15 | B12L_RS07960 | -
HEX7: Hexokinase (D-Fructose:ATP) | ATP + D-Fructose → ADP + D-Fructose 6-phosphate + H+ | cytosol | 2.7.1.1, 2.7.1.4 | - | -